Nucleotide metabolism - Janibacter limosus
KEGG pathway jli01232
Organism: Janibacter limosus (Prokaryotes > Bacteria > Actinomycetota > Janibacter)
Derived from the reference map by orthology, which does not show that the pathway is active here.
Only part of this genome's gene assignments is listed here.
Class: Pathway map

## Guanine ribonucleotide biosynthesis, IMP => GDP,GTP (module M00050, complete in this genome)
1. IMP => Xanthosine 5'-phosphate. IMP + NAD+ + H2O <=> Xanthosine 5'-phosphate + NADH + H+ (R01130, EC 1.1.1.205). Catalysed by IMP dehydrogenase: guaB (EXU32_02435), EXU32_02465.
2. Xanthosine 5'-phosphate => GMP. ATP + Xanthosine 5'-phosphate + Ammonia <=> AMP + Diphosphate + GMP (R01230, EC 6.3.5.2). Catalysed by GMP synthase (glutamine-hydrolysing): guaA (EXU32_02490). Alternatively: ATP + Xanthosine 5'-phosphate + L-Glutamine + H2O <=> AMP + Diphosphate + GMP + L-Glutamate (R01231, EC 6.3.5.2). Catalysed by GMP synthase (glutamine-hydrolysing): guaA.
3. GMP <=> GDP. ATP + GMP <=> ADP + GDP (R00332, EC 2.7.4.8). Catalysed by guanylate kinase: EXU32_05665.
4. GDP <=> GTP. ATP + GDP <=> ADP + GTP (R00330, EC 2.7.4.6). Catalysed by nucleoside-diphosphate kinase: EXU32_04230.

## Pyrimidine ribonucleotide biosynthesis, UMP => UDP/UTP,CDP/CTP (module M00052, complete in this genome)
1. UMP <=> UDP. ATP + UMP <=> ADP + UDP (R00158, EC 2.7.4.22). Catalysed by uridylate kinase: EXU32_09695.
2. UDP <=> UTP. ATP + UDP <=> ADP + UTP (R00156, EC 2.7.4.6). Catalysed by nucleoside-diphosphate kinase: EXU32_04230.
3. UTP => CTP. ATP + UTP + Ammonia <=> ADP + Orthophosphate + CTP (R00571, EC 6.3.4.2). Catalysed by CTP synthase: EXU32_05465. Alternatively: ATP + UTP + L-Glutamine + H2O <=> ADP + Orthophosphate + CTP + L-Glutamate (R00573, EC 6.3.4.2). Catalysed by CTP synthase: EXU32_05465.
4. CTP <=> CDP. ATP + CDP <=> ADP + CTP (R00570, EC 2.7.4.6). Catalysed by nucleoside-diphosphate kinase: EXU32_04230.

## Adenine ribonucleotide biosynthesis, IMP => ADP,ATP (module M00049, complete in this genome)
1. IMP => N6-(1,2-Dicarboxyethyl)-AMP. GTP + IMP + L-Aspartate <=> GDP + Orthophosphate + N6-(1,2-Dicarboxyethyl)-AMP (R01135, EC 6.3.4.4). Catalysed by adenylosuccinate synthase: EXU32_14245.
2. N6-(1,2-Dicarboxyethyl)-AMP => AMP. N6-(1,2-Dicarboxyethyl)-AMP <=> Fumarate + AMP (R01083, EC 4.3.2.2). Catalysed by adenylosuccinate lyase: EXU32_00650.
3. AMP <=> ADP. ATP + AMP <=> 2 ADP (R00127, EC 2.7.4.3). Catalysed by adenylate kinase: EXU32_11970.
4. ADP <=> ATP. ATP + NDP <=> ADP + Nucleoside triphosphate (R00331, EC 2.7.4.6). Catalysed by nucleoside-diphosphate kinase: EXU32_04230.

## Deoxyribonucleotide biosynthesis, ADP/GDP/CDP/UDP => dATP/dGTP/dCTP/dUTP (module M00053, partly present)
1. ADP => dADP. dADP + Thioredoxin disulfide + H2O <=> Thioredoxin + ADP (R02017, EC 1.17.4.1). Catalysed by ribonucleoside-diphosphate reductase alpha chain: EXU32_09035.
2. dADP <=> dATP. ATP + dADP <=> ADP + dATP (R01137, EC 2.7.4.6). Catalysed by nucleoside-diphosphate kinase: EXU32_04230.
3. New starting compound: GDP => dGDP. dGDP + Thioredoxin disulfide + H2O <=> GDP + Thioredoxin (R02019, EC 1.17.4.1). Catalysed by ribonucleoside-diphosphate reductase alpha chain: EXU32_09035.
4. dGDP <=> dGTP. ATP + dGDP <=> ADP + dGTP (R01857, EC 2.7.4.6). Catalysed by nucleoside-diphosphate kinase: EXU32_04230.
5. New starting compound: CDP => dCDP. dCDP + Thioredoxin disulfide + H2O <=> Thioredoxin + CDP (R02024, EC 1.17.4.1). Catalysed by ribonucleoside-diphosphate reductase alpha chain: EXU32_09035.
6. dCDP <=> dCTP. ATP + dCDP <=> ADP + dCTP (R02326, EC 2.7.4.6). Catalysed by nucleoside-diphosphate kinase: EXU32_04230.
7. New starting compound: UDP <=> dUDP. dUDP + Thioredoxin disulfide + H2O <=> Thioredoxin + UDP (R02018, EC 1.17.4.1). Catalysed by ribonucleoside-diphosphate reductase alpha chain: EXU32_09035.
8. dUDP <=> dUTP. ATP + dUDP <=> ADP + dUTP (R02331, EC 2.7.4.6). Catalysed by nucleoside-diphosphate kinase: EXU32_04230.

## Pyrimidine deoxyribonucleotide biosynthesis, UDP => dTTP (module M00938, partly present)
1. UDP <=> dUDP. Reaction R02018 (EXU32_09035), as in step 7 of module M00053.
2. dUDP <=> dUTP. Reaction R02331 (EXU32_04230), as in step 8 of module M00053.
3. dUTP => dUMP. dUTP + H2O <=> dUMP + Diphosphate (R02100, EC 3.6.1.23). Catalysed by dUTP diphosphatase: EXU32_07735.
4. dUMP => dTMP. dUMP + 5,10-Methylenetetrahydrofolate <=> Dihydrofolate + dTMP (R02101, EC 2.1.1.45). Catalysed by thymidylate synthase: EXU32_04365.
5. dTMP => dTDP. ATP + dTMP <=> ADP + dTDP (R02094, EC 2.7.4.9). Catalysed by dTMP kinase: tmk (EXU32_01495).
6. dTDP <=> dTTP. ATP + dTDP <=> ADP + dTTP (R02093, EC 2.7.4.6). Catalysed by nucleoside-diphosphate kinase: EXU32_04230.

## Adenine ribonucleotide degradation, AMP => Urate (module M00958, partly present)
1. AMP => IMP. Reaction R00181.
2. IMP => Inosine. IMP + H2O <=> Inosine + Orthophosphate (R01126, EC 3.1.3.5). Catalysed by 5'-nucleotidase: EXU32_14125.
3. From the substrate of step 1: AMP => Adenosine. AMP + H2O <=> Adenosine + Orthophosphate (R00183, EC 3.1.3.5). Catalysed by 5'-nucleotidase: EXU32_14125.
4. Adenosine => Inosine. Adenosine + H2O <=> Inosine + Ammonia (R01560, EC 3.5.4.4). Catalysed by adenosine deaminase: EXU32_02870, EXU32_12220; purine-nucleoside/S-methyl-5'-thioadenosine phosphorylase / adenosine deaminase: EXU32_08810.
5. Inosine <=> Hypoxanthine. Inosine + Orthophosphate <=> Hypoxanthine + alpha-D-Ribose 1-phosphate (R01863, EC 2.4.2.1). Catalysed by purine-nucleoside phosphorylase: EXU32_02895; purine-nucleoside/S-methyl-5'-thioadenosine phosphorylase / adenosine deaminase: EXU32_08810.
6. Hypoxanthine => Xanthine. Reaction R01768 or R01769.
7. Xanthine => Urate. Reaction R02103 or R02107.

## Guanine ribonucleotide degradation, GMP => Urate (module M00959, partly present)
1. GMP => Guanosine. GMP + H2O <=> Guanosine + Orthophosphate (R01227, EC 3.1.3.5). Catalysed by 5'-nucleotidase: EXU32_14125.
2. Guanosine <=> Guanine. Guanosine + Orthophosphate <=> Guanine + alpha-D-Ribose 1-phosphate (R02147, EC 2.4.2.1). Catalysed by purine-nucleoside phosphorylase: EXU32_02895; purine-nucleoside/S-methyl-5'-thioadenosine phosphorylase / adenosine deaminase: EXU32_08810.
3. Guanine => Xanthine. Reaction R01676.
4. Xanthine => Urate. Reaction R02103 or R02107.

## Further reactions
- Adenine <=> AMP. AMP + Diphosphate <=> Adenine + 5-Phospho-alpha-D-ribose 1-diphosphate (R00190, EC 2.4.2.7). Catalysed by adenine phosphoribosyltransferase: EXU32_06460.
- Hypoxanthine => IMP. IMP + Diphosphate <=> Hypoxanthine + 5-Phospho-alpha-D-ribose 1-diphosphate (R01132, EC 2.4.2.8). Catalysed by hypoxanthine phosphoribosyltransferase: hpt (EXU32_01550).
- GMP => IMP. IMP + Ammonia + NADP+ <=> GMP + NADPH + H+ (R01134, EC 1.7.1.7). Catalysed by GMP reductase: EXU32_14000.
- dGTP => Deoxyguanosine. dGTP + H2O <=> Deoxyguanosine + Triphosphate (R01856, EC 3.1.5.1). Catalysed by dGTPase: EXU32_04990.
- dGMP => Deoxyguanosine. dGMP + H2O <=> Deoxyguanosine + Orthophosphate (R01968, EC 3.1.3.5). Catalysed by 5'-nucleotidase: EXU32_14125.
- Deoxyguanosine <=> Guanine. Deoxyguanosine + Orthophosphate <=> Guanine + 2-Deoxy-D-ribose 1-phosphate (R01969, EC 2.4.2.1). Catalysed by purine-nucleoside phosphorylase: EXU32_02895.
- Guanine => GMP. GMP + Diphosphate <=> Guanine + 5-Phospho-alpha-D-ribose 1-diphosphate (R01229, EC 2.4.2.8). Catalysed by hypoxanthine phosphoribosyltransferase: hpt.
- dGMP <=> dGDP. ATP + dGMP <=> ADP + dGDP (R02090, EC 2.7.4.8). Catalysed by guanylate kinase: EXU32_05665.
- Uracil => UMP. UMP + Diphosphate <=> Uracil + 5-Phospho-alpha-D-ribose 1-diphosphate (R00966, EC 2.4.2.9). Catalysed by uracil phosphoribosyltransferase: EXU32_01090; pyrimidine operon attenuation protein / uracil phosphoribosyltransferase: pyrR (EXU32_05620).
- UMP => Uridine. UMP + H2O <=> Uridine + Orthophosphate (R00963, EC 3.1.3.5). Catalysed by 5'-nucleotidase: EXU32_14125.
- Uridine => UMP. ATP + Uridine <=> ADP + UMP (R00964, EC 2.7.1.48). Catalysed by uridine kinase: EXU32_02885.
- Uridine => UMP. GTP + Uridine <=> GDP + UMP (R00968, EC 2.7.1.48). Catalysed by uridine kinase: EXU32_02885.
- CMP => Cytidine. CMP + H2O <=> Cytidine + Orthophosphate (R00511, EC 3.1.3.5). Catalysed by 5'-nucleotidase: EXU32_14125.
- Cytidine => CMP. ATP + Cytidine <=> ADP + CMP (R00513, EC 2.7.1.48). Catalysed by uridine kinase: EXU32_02885.
- CMP <=> CDP. ATP + CMP <=> ADP + CDP (R00512, EC 2.7.4.25). Catalysed by CMP/dCMP kinase: cmk (EXU32_06525).
- Cytidine => CMP. GTP + Cytidine <=> GDP + CMP (R00517, EC 2.7.1.48). Catalysed by uridine kinase: EXU32_02885.
- Cytidine => Uridine. Cytidine + H2O <=> Uridine + Ammonia (R01878, EC 3.5.4.5). Catalysed by cytidine deaminase: EXU32_02855.
- dCMP => dUMP. dCMP + H2O <=> dUMP + Ammonia (R01663, EC 3.5.4.12). Catalysed by dCMP deaminase: EXU32_11590.
- dUMP => dUDP. ATP + dUMP <=> ADP + dUDP (R02098, EC 2.7.4.9). Catalysed by dTMP kinase: tmk.
- dUMP => Deoxyuridine. dUMP + H2O <=> Deoxyuridine + Orthophosphate (R02102, EC 3.1.3.5). Catalysed by 5'-nucleotidase: EXU32_14125.
- Deoxyuridine => dUMP. ATP + Deoxyuridine <=> ADP + dUMP (R02099, EC 2.7.1.21). Catalysed by thymidine kinase: EXU32_07760.
- dCMP => Deoxycytidine. dCMP + H2O <=> Deoxycytidine + Orthophosphate (R01664, EC 3.1.3.5). Catalysed by 5'-nucleotidase: EXU32_14125.
- dCMP <=> dCDP. ATP + dCMP <=> ADP + dCDP (R01665, EC 2.7.4.25). Catalysed by CMP/dCMP kinase: cmk.
- Deoxycytidine => Deoxyuridine. Deoxycytidine + H2O <=> Deoxyuridine + Ammonia (R02485, EC 3.5.4.5). Catalysed by cytidine deaminase: EXU32_02855.
- dCTP => dUTP. dCTP + H2O <=> dUTP + Ammonia (R02325, EC 3.5.4.13). Catalysed by dCTP deaminase: EXU32_00845.
- dTMP => Thymidine. dTMP + H2O <=> Thymidine + Orthophosphate (R01569, EC 3.1.3.5). Catalysed by 5'-nucleotidase: EXU32_14125.
- Thymidine => dTMP. ATP + Thymidine <=> ADP + dTMP (R01567, EC 2.7.1.21). Catalysed by thymidine kinase: EXU32_07760.
- Thymidine <=> Thymine. Thymidine + Orthophosphate <=> Thymine + 2-Deoxy-D-ribose 1-phosphate (R01570, EC 2.4.2.4). Catalysed by thymidine phosphorylase: EXU32_02860.
- Adenosine <=> AMP. ATP + Adenosine <=> ADP + AMP (R00185, EC 2.7.1.20). Catalysed by adenosine kinase: EXU32_08015.
- Adenosine <=> Adenine. Adenosine + Orthophosphate <=> Adenine + alpha-D-Ribose 1-phosphate (R01561, EC 2.4.2.1). Catalysed by purine-nucleoside phosphorylase: EXU32_02895; purine-nucleoside/S-methyl-5'-thioadenosine phosphorylase / adenosine deaminase: EXU32_08810.
- Xanthine => Xanthosine 5'-phosphate. Xanthosine 5'-phosphate + Diphosphate <=> Xanthine + 5-Phospho-alpha-D-ribose 1-diphosphate (R02142, EC 2.4.2.8). Catalysed by hypoxanthine phosphoribosyltransferase: hpt.
- Xanthosine 5'-phosphate => Xanthosine. Xanthosine 5'-phosphate + H2O <=> Xanthosine + Orthophosphate (R02719, EC 3.1.3.5). Catalysed by 5'-nucleotidase: EXU32_14125.
- Xanthosine <=> Xanthine. Xanthosine + Orthophosphate <=> Xanthine + alpha-D-Ribose 1-phosphate (R02297, EC 2.4.2.1). Catalysed by purine-nucleoside phosphorylase: EXU32_02895.
- XTP => Xanthosine 5'-phosphate. XTP + H2O <=> Xanthosine 5'-phosphate + Diphosphate (R02720, EC 3.6.1.66). Catalysed by XTP/dITP diphosphohydrolase: rdgB (EXU32_03715).
- dIDP <=> dITP. ATP + dIDP <=> ADP + dITP (R03530, EC 2.7.4.6). Catalysed by nucleoside-diphosphate kinase: EXU32_04230.
- dITP => 2'-Deoxyinosine 5'-phosphate. dITP + H2O <=> 2'-Deoxyinosine 5'-phosphate + Diphosphate (R03531, EC 3.6.1.66). Catalysed by XTP/dITP diphosphohydrolase: rdgB.
- 2'-Deoxyinosine 5'-phosphate => Deoxyinosine. 2'-Deoxyinosine 5'-phosphate + H2O <=> Deoxyinosine + Orthophosphate (R12958, EC 3.1.3.5). Catalysed by 5'-nucleotidase: EXU32_14125.
- Deoxyinosine <=> Hypoxanthine. Deoxyinosine + Orthophosphate <=> Hypoxanthine + 2-Deoxy-D-ribose 1-phosphate (R02748, EC 2.4.2.1). Catalysed by purine-nucleoside phosphorylase: EXU32_02895.
- IDP <=> ITP. ATP + IDP <=> ADP + ITP (R00722, EC 2.7.4.6). Catalysed by nucleoside-diphosphate kinase: EXU32_04230.
- dAMP <=> dADP. ATP + dAMP <=> ADP + dADP (R01547, EC 2.7.4.3). Catalysed by adenylate kinase: EXU32_11970.
- dAMP => Deoxyadenosine. dAMP + H2O <=> Deoxyadenosine + Orthophosphate (R02088, EC 3.1.3.5). Catalysed by 5'-nucleotidase: EXU32_14125.
- Deoxyadenosine => Deoxyinosine. Deoxyadenosine + H2O <=> Deoxyinosine + Ammonia (R02556, EC 3.5.4.4). Catalysed by adenosine deaminase: EXU32_02870, EXU32_12220.
- Deoxyadenosine <=> Adenine. Deoxyadenosine + Orthophosphate <=> Adenine + 2-Deoxy-D-ribose 1-phosphate (R02557, EC 2.4.2.1). Catalysed by purine-nucleoside phosphorylase: EXU32_02895.

## Modules complete in this genome
- Adenine ribonucleotide biosynthesis, IMP => ADP,ATP (M00049)
- Guanine ribonucleotide biosynthesis, IMP => GDP,GTP (M00050)
- Pyrimidine ribonucleotide biosynthesis, UMP => UDP/UTP,CDP/CTP (M00052)
